Pentose phosphate pathway in Micrococcus luteus NCTC 2665
Subsystem of EMBL GEMs Micrococcus luteus NCTC 2665, a genome-scale metabolic model of Micrococcus luteus NCTC 2665. It holds 10 reactions and 8 genes.
The model file names no subsystems; reactions are grouped by the subsystem or pathway that their identifiers have in BiGG, VMH, KEGG or MetaCyc, so a group may be only a fragment of its pathway.

1. Sedoheptulose 1,7-bisphosphate D-glyceraldehyde-3-phosphate-lyase, EC 4.1.2.13
   Sedoheptulose 1,7-bisphosphate ⇌ Dihydroxyacetone phosphate + D-Erythrose 4-phosphate  (cytosol)
   Genes: WP_010080265.1

2. Transaldolase, EC 2.2.1.2
   Glyceraldehyde 3-phosphate + Sedoheptulose 7-phosphate ⇌ D-Erythrose 4-phosphate + D-Fructose 6-phosphate  (cytosol)
   Genes: WP_010078711.1

3. Transketolase, EC 2.2.1.1
   D-Erythrose 4-phosphate + D-Xylulose 5-phosphate ⇌ D-Fructose 6-phosphate + Glyceraldehyde 3-phosphate  (cytosol)
   Genes: WP_010078710.1

4. Transketolase, EC 2.2.1.1
   Alpha-D-Ribose 5-phosphate + D-Xylulose 5-phosphate ⇌ Glyceraldehyde 3-phosphate + Sedoheptulose 7-phosphate  (cytosol)
   Genes: WP_010078710.1

5. Beta-D-Glucose-6-phosphate NADP+ 1-oxoreductase, EC 1.1.1.49
   Nicotinamide adenine dinucleotide phosphate + Beta D glucose 6 phosphate → 6-phospho-D-glucono-1,5-lactone + H+ + Nicotinamide adenine dinucleotide phosphate - reduced  (cytosol)
   Genes: WP_010080320.1

6. Glucose 6-phosphate dehydrogenase, EC 1.1.1.49
   D-Glucose 6-phosphate + Nicotinamide adenine dinucleotide phosphate ⇌ 6-phospho-D-glucono-1,5-lactone + H+ + Nicotinamide adenine dinucleotide phosphate - reduced  (cytosol)
   Genes: WP_010078713.1 or WP_010080320.1

7. 6-phosphogluconolactonase, EC 3.1.1.31
   6-phospho-D-glucono-1,5-lactone + H2O → 6-Phospho-D-gluconate + H+  (cytosol)

8. Phosphogluconate dehydrogenase, EC 1.1.1.44
   6-Phospho-D-gluconate + Nicotinamide adenine dinucleotide phosphate → CO2 + Nicotinamide adenine dinucleotide phosphate - reduced + D-Ribulose 5-phosphate  (cytosol)
   Genes: WP_010078894.1

9. Ribulose 5-phosphate 3-epimerase, EC 5.1.3.1
   D-Ribulose 5-phosphate ⇌ D-Xylulose 5-phosphate  (cytosol)
   Genes: WP_010078773.1

10. Ribose-5-phosphate isomerase, EC 5.3.1.6
   Alpha-D-Ribose 5-phosphate ⇌ D-Ribulose 5-phosphate  (cytosol)
   Genes: WP_010078860.1